SRR9222477.asm1 (Gibbons-Lab/2021_microbiome_course_data): Valine, leucine and isoleucine degradation
Organism: an organism or community that the file does not name
8 reactions and 9 genes.
The model file names no subsystems; reactions are grouped by the subsystem or pathway that their identifiers have in BiGG, VMH, KEGG or MetaCyc, so a group may be only a fragment of its pathway.

- Trans-2-Methylbut-2-enoyl-CoA + H2O => (S)-3-Hydroxy-2-methylbutyryl-CoA in the cytosol. 2 Methylprop 2 enoyl CoA  2 Methylbut 2 enoyl CoA (EC 4.2.1.17), encoded by k141_65_50.
- (S)-3-Hydroxy-2-methylbutyryl-CoA + NAD+ <=> 2-Methyl-3-acetoacetyl-CoA + H+ + NADH in the cytosol. 3 hydroxyacyl CoA dehydrogenase  2 Methylacetoacetyl CoA (EC 1.1.1.178, 1.1.1.35), encoded by k141_188_8.
- 2-Methyl-3-acetoacetyl-CoA + CoA => Acetyl-CoA + Propanoyl-CoA in the cytosol. 2-Methylacetyl-CoA thiolase (EC 2.3.1.16, 2.3.1.9), no gene assigned.
- 3-Methylbut-2-enoyl-CoA + ATP + Bicarbonate => 3-Methylglutaconyl-CoA + ADP + H+ + Phosphate in the cytosol. Methylcrotonoyl-CoA carboxylase (EC 6.4.1.4), encoded by k141_179_78 or k141_65_39.
- 3-Methylglutaconyl-CoA + H2O <=> Hydroxymethylglutaryl CoA in the cytosol. Methylglutaconyl-CoA hydratase (EC 4.2.1.18), no gene assigned.
- 4-Methyl-2-oxopentanoate + CoA + NAD+ <=> CO2 + Isovaleryl-CoA + NADH in the cytosol. 2-oxoisovalerate dehydrogenase (acylating; 4-methyl-2-oxopentaoate) (EC 1.2.1.25), encoded by k141_177_27 or k141_65_130 or (k141_148_2 and k141_65_132) or (k141_65_130 and k141_65_132) or (k141_148_2 and k141_177_27 and k141_65_132) or (k141_148_2 and k141_50_162 and k141_65_132).
- 3-Methyl-2-oxobutanoate + CoA + NAD+ => CO2 + Isobutyryl-CoA + NADH in the cytosol. 2-oxoisovalerate dehydrogenase (acylating; 3-methyl-2-oxobutanoate) (EC 1.2.1.25), encoded by k141_177_27 or k141_65_130 or (k141_148_2 and k141_65_132) or (k141_65_130 and k141_65_132) or (k141_148_2 and k141_177_27 and k141_65_132) or (k141_148_2 and k141_50_162 and k141_65_132).
- (S)-3-Methyl-2-oxopentanoate + CoA + NAD+ => 2-Methylbutanoyl-CoA + CO2 + NADH in the cytosol. 2-oxoisovalerate dehydrogenase (acylating; 3-methyl-2-oxopentanoate) (EC 1.2.1.25), encoded by k141_177_27 or k141_65_130 or (k141_148_2 and k141_65_132) or (k141_65_130 and k141_65_132) or (k141_148_2 and k141_177_27 and k141_65_132) or (k141_148_2 and k141_50_162 and k141_65_132).

Genes: k141_65_50, k141_188_8, k141_179_78, k141_65_39, k141_177_27, k141_65_130, k141_148_2, k141_65_132, k141_50_162